Pathway: Homologous recombination - Streptomyces sp. MOE7
KEGG pathway stro03440
Organism: Streptomyces sp. MOE7 (Prokaryotes > Bacteria > Actinomycetota > Streptomyces)
The steps and any description are KEGG's general ones. This genome's genes are matched to them by orthology.
Class: Genetic Information Processing > Replication and repair

[Genes]
STRMOE7_20005: single-stranded DNA-binding protein [K03111]
STRMOE7_19845: DNA replication and repair protein RecF [K03629]
STRMOE7_13430: DNA repair protein RecO [K03584]
STRMOE7_21250: recombination protein RecR [K06187]
STRMOE7_28110: DNA recombination/repair protein RecA [K03553]
STRMOE7_10750: DNA polymerase I [K02335; EC 2.7.7.7]
STRMOE7_08140: Holliday junction branch migration DNA helicase RuvB [K03551; EC 5.6.2.4]
STRMOE7_08150: crossover junction endodeoxyribonuclease RuvC [K01159; EC 3.1.21.10]
STRMOE7_27355: ATP-dependent DNA helicase RecG [K03655; EC 5.6.2.4]
STRMOE7_11110: DNA polymerase III subunit alpha [K02337; EC 2.7.7.7]
STRMOE7_19855: DNA polymerase III subunit beta [K02338; EC 2.7.7.7]
STRMOE7_21240: hypothetical protein [K02343; EC 2.7.7.7]
STRMOE7_13645: DNA polymerase III subunit delta [K02340; EC 2.7.7.7]
STRMOE7_21710: DNA polymerase III subunit delta' [K02341; EC 2.7.7.7]
STRMOE7_29720: DNA polymerase III subunit epsilon [K02342; EC 2.7.7.7]
STRMOE7_08235: DNA polymerase III subunit epsilon [K02342; EC 2.7.7.7]
STRMOE7_10080: DNA polymerase III subunit epsilon [K02342; EC 2.7.7.7]
STRMOE7_07925: primosome assembly protein PriA [K04066; EC 5.6.2.4]
